One subsystem of Helicobacter_pylori_26695_SEED_model (yw595/SEED), a genome-scale metabolic model of Helicobacter pylori 26695: 10 reactions and 8 genes.

- H2O + 3-Methyl-2-oxobutanoate + 5-10-Methylenetetrahydrofolate <=> Tetrahydrofolate + 2-Dehydropantoate in the cytosol. 5,10-Methylenetetrahydrofolate:3-methyl-2-oxobutanoate (EC 2.1.2.11), encoded by peg.1045.
- NADP + Pantoate <=> NADPH + H+ + 2-Dehydropantoate in the cytosol. (R)-Pantoate:NADP+ 2-oxidoreductase (EC 1.1.1.169), encoded by peg.326.
- L-Aspartate + H+ => CO2 + beta-Alanine in the cytosol. L-Aspartate 1-carboxy-lyase (EC 4.1.1.15), encoded by peg.34.
- ATP + beta-Alanine + Pantoate => PPi + AMP + PAN in the cytosol. (R)-Pantoate:beta-alanine ligase (AMP-forming) (EC 6.3.2.1), encoded by peg.6.
- ATP + PAN <=> ADP + 4-phosphopantothenate in the cytosol. ATP:pantothenate 4'-phosphotransferase (EC 2.7.1.33), encoded by peg.853.
- ATP + L-Cysteine + 4-phosphopantothenate => PPi + AMP + (R)-4'-Phosphopantothenoyl-L-cysteine in the cytosol. (R)-4'-Phosphopantothenate:L-cysteine ligase (EC 6.3.2.5), encoded by peg.832.
- H+ + (R)-4'-Phosphopantothenoyl-L-cysteine => CO2 + Phosphopantetheine in the cytosol. N-[(R)-4'-Phosphopantothenoyl]-L-cysteine carboxy-lyase (EC 4.1.1.36), encoded by peg.832.
- ATP + Phosphopantetheine <=> PPi + Dephospho-CoA in the cytosol. ATP:pantetheine-4'-phosphate adenylyltransferase (EC 2.7.7.3), encoded by peg.1462.
- ATP + Dephospho-CoA => ADP + CoA in the cytosol. ATP:dephospho-CoA 3'-phosphotransferase (EC 2.7.1.24), encoded by peg.822.
- CTP + L-Cysteine + 4-phosphopantothenate => PPi + CMP + (R)-4'-Phosphopantothenoyl-L-cysteine in the cytosol. phosphopantothenate-cysteine ligase (EC 6.3.2.5), encoded by peg.832.

Subsystem: Coenzyme A Biosynthesis